One subsystem of Path2Models BMID000000140932, a genome-scale metabolic model of Niastella koreensis (strain DSM 17620 / KACC 11465 / GR20-10): 33 reactions and 57 genes.
The model assigns no subsystems; reactions are grouped by the KEGG pathway of their KEGG reaction, so a group may be only a fragment of its pathway. Arrows are two-way because the pipeline did not curate directions.

1. alpha-D-Glucose 6-phosphate ketol-isomerase, EC 5.3.1.9
   beta-D-fructofuranose 6-phosphate(2-) <=> alpha-D-glucose 6-phosphate(2-)  (intracellular)
   Genes: Niako_1152 or MetaCyc_GHC3_1168_MONOMER

2. ATP:alpha-D-glucose 6-phosphotransferase, EC 2.7.1.1, 2.7.1.2
   H(+) + alpha-D-glucose 6-phosphate(2-) + ADP <=> ATP + alpha-D-glucose  (intracellular)
   Genes: Niako_0534 or Niako_2071 or Niako_2152

3. sucrose alpha-glucohydrolase, EC 3.2.1.20, 3.2.1.21, 3.2.1.22, 3.2.1.26, 3.2.1.48
   sucrose + H2O <=> beta-D-fructofuranose + alpha-D-glucose  (intracellular)
   Genes: Niako_3108 or Niako_3111 or Niako_3739 or Niako_3809 or Niako_5387 or Niako_7025

4. D-Glucoside glucohydrolase, EC 3.2.1.21
   H2O + D-glucoside <=> a primary alcohol + alpha-D-glucose  (intracellular)
   Genes: Niako_0058 or Niako_0825 or Niako_2383 or Niako_2441 or Niako_2679 or Niako_2849 or Niako_6103 or Niako_6813 or Niako_7277

5. beta-D-glucuronoside glucuronosohydrolase, EC 3.2.1.31
   acceptor beta-D-glucuronoside + H2O <=> D-glucopyranuronate + a primary alcohol  (intracellular)
   Genes: Niako_4401

6. maltose glucohydrolase, EC 3.2.1.20
   maltose + H2O <=> 2 alpha-D-glucose  (intracellular)
   Genes: Niako_3108 or Niako_3111 or Niako_3739 or Niako_3809 or Niako_5387 or Niako_7025 or Niako_2562

7. 1,4-alpha-D-Glucan glucohydrolase, EC 3.2.1.10, 3.2.1.3
   starch + H2O <=> starch + alpha-D-glucose  (intracellular)
   Genes: Niako_3690

8. 1,4-alpha-D-Glucan:1,4-alpha-D-glucan 6-alpha-D-(1,4-alpha-D-glucano)-transferase, EC 2.4.1.18
   linear maltodextrin <=> starch  (intracellular)
   Genes: Niako_2108 or Niako_6440

9. 1,4-alpha-D-Glucan glucanohydrolase, EC 3.2.1.1
   starch <=> starch + H2O  (intracellular)
   Genes: Niako_0703 or Niako_3192

10. 1,4-alpha-D-Glucan:orthophosphate alpha-D-glucosyltransferase, EC 2.4.1.1
   linear maltodextrin + alpha-D-glucose 1-phosphate(2-) <=> starch + phosphate  (intracellular)
   Genes: Niako_1894 or Niako_4364

11. R09995
   alpha,alpha-trehalose <=> starch  (intracellular)
   Genes: Niako_3122 or Niako_3123 or Niako_3124

12. Isomaltose 6-alpha-D-glucanohydrolase, EC 3.2.1.10, 3.2.1.21
   H2O + isomaltose <=> D-glucopyranose + alpha-D-glucose  (intracellular)
   Genes: Niako_3690 or MetaCyc_GHC3_3725_MONOMER

13. alpha-D-Glucose 6-phosphate phosphohydrolase, EC 3.1.3.9
   H2O + alpha-D-glucose 6-phosphate(2-) <=> phosphate + alpha-D-glucose  (intracellular)
   Genes: Niako_0534 or Niako_2071 or Niako_2152

14. alpha,alpha-trehalose glucohydrolase, EC 3.2.1.28
   alpha,alpha-trehalose + H2O <=> 2 D-glucopyranose  (intracellular)
   Genes: Niako_6693

15. 1,4-alpha-D-Glucan:1,4-alpha-D-glucan 4-alpha-D-glycosyltransferase, EC 2.4.1.25
   maltose <=> D-glucopyranose + linear maltodextrin  (intracellular)
   Genes: Niako_2562 or Niako_3108 or Niako_3111 or Niako_3739 or Niako_3809 or Niako_5387 or Niako_7025

16. ADP-glucose:1,4-alpha-D-glucan 4-alpha-D-glucosyltransferase, EC 2.4.1.21
   linear maltodextrin + ADP <=> ADP-D-glucose + linear maltodextrin  (intracellular)
   Genes: Niako_1526 or Niako_2150

17. ATP:alpha-D-glucose-1-phosphate adenylyltransferase, EC 2.7.7.27
   H(+) + ATP + alpha-D-glucose 1-phosphate(2-) <=> diphosphate(3-) + ADP-D-glucose  (intracellular)
   Genes: Niako_2149 or MetaCyc_GHC3_2171_MONOMER

18. ADP-glucose: D-glucose 1-alpha-D-glucosyltransferase, EC 2.4.1.245
   H(+) + alpha,alpha-trehalose + ADP <=> D-glucopyranose + ADP-D-glucose  (intracellular)
   Genes: MetaCyc_GHC3_710_MONOMER

19. UTP:alpha-D-glucose-1-phosphate uridylyltransferase, EC 2.7.7.9
   H(+) + diphosphate(3-) + UDP-D-glucose(2-) <=> H(+) + UTP (3-) + alpha-D-glucose 1-phosphate(2-)  (intracellular)
   Genes: MetaCyc_GHC3_7438_MONOMER

20. alpha-D-Glucose 1-phosphate 1,6-phosphomutase, EC 5.4.2.10, 5.4.2.2, 5.4.2.5, 5.4.2.6, 5.4.2.8
   alpha-D-glucose 6-phosphate(2-) <=> alpha-D-glucose 1-phosphate(2-)  (intracellular)
   Genes: MetaCyc_GHC3_2227_MONOMER

21. UDPglucose:D-glucose-6-phosphate 1-alpha-D-glucosyltransferase, EC 2.4.1.15
   H(+) + UDP + alpha,alpha-trehalose 6-phosphate(2-) <=> alpha-D-glucose 6-phosphate(2-) + UDP-D-glucose(2-)  (intracellular)
   Genes: Niako_2197

22. UDP-glucose:NAD+ 6-oxidoreductase, EC 1.1.1.22
   H2O + UDP-D-glucose(2-) + 2 NAD(+) <=> 3 H(+) + 2 NADH(2-) + UDP-alpha-D-glucuronate(3-)  (intracellular)
   Genes: Niako_5027 or MetaCyc_GHC3_5078_MONOMER

23. UDP-glucuronate 4-epimerase, EC 5.1.3.6
   UDP-alpha-D-galacturonate <=> UDP-alpha-D-glucuronate(3-)  (intracellular)
   Genes: Niako_7109 or MetaCyc_GHC3_7188_MONOMER

24. UDP-D-glucuronate carboxy-lyase (UDP-D-xylose-forming), EC 4.1.1.35
   H(+) + UDP-alpha-D-glucuronate(3-) <=> CO(2) + UDP-alpha-D-xylose  (intracellular)
   Genes: MetaCyc_GHC3_5077_MONOMER

25. Pectin pectylhydrolase, EC 3.1.1.11
   H2O + a pectin <=> methanol + Pectate  (intracellular)
   Genes: Niako_1838 or Niako_5305 or Niako_5922

26. Trehalose-6-phosphate phosphohydrolase, EC 3.1.3.12
   H2O + alpha,alpha-trehalose 6-phosphate(2-) <=> alpha,alpha-trehalose + phosphate  (intracellular)
   Genes: Niako_2197

27. Maltose alpha-D-glucosylmutase, EC 5.4.99.16, 5.4.99.6
   alpha,alpha-trehalose <=> maltose  (intracellular)
   Genes: Niako_0703

28. beta-D-Glucose 1-phosphate 1,6-phosphomutase, EC 5.4.2.6
   beta-D-glucose 1-phosphate(2-) <=> beta-D-glucose 6-phosphate(2-)  (intracellular)
   Genes: MetaCyc_GHC3_4429_MONOMER

29. 1,4-beta-D-Glucan glucohydrolase, EC 3.2.1.21
   H2O + Cellulose <=> beta-D-glucose + Cellulose  (intracellular)
   Genes: Niako_0058 or Niako_0825 or Niako_2383 or Niako_2441 or Niako_2679 or Niako_2849 or Niako_6103 or Niako_6813 or Niako_7277

30. cellobiose glucohydrolase, EC 3.2.1.21
   H2O + cellobiose <=> 2 beta-D-glucose  (intracellular)
   Genes: Niako_0058 or Niako_0825 or Niako_2383 or Niako_2441 or Niako_2679 or Niako_2849 or Niako_6103 or Niako_6813 or Niako_7277

31. 1,4-(1,3;1,4)-beta-D-Glucan 4-glucanohydrolase, EC 3.2.1.4, 3.2.1.91
   H2O + Cellulose <=> cellobiose + Cellulose  (intracellular)
   Genes: Niako_3530 or Niako_4179

32. D-xylose xylohydrolase, EC 3.2.1.37
   H2O + 1,4-beta-D-Xylan <=> D-xylose + 1,4-beta-D-Xylan  (intracellular)
   Genes: Niako_2372 or Niako_2652 or Niako_3644

33. 2,6-beta-D-Fructan fructanohydrolase, EC 3.2.1.65
   H2O + Levan <=> Levan  (intracellular)
   Genes: Niako_6350

Subsystem: Starch and sucrose metabolism